KBase model GCF_001050115.1: One carbon pool by folate
Organism: Bacillus smithii
8 reactions and 5 genes.
The model file names no subsystems; reactions are grouped by the subsystem or pathway that their identifiers have in BiGG, VMH, KEGG or MetaCyc, so a group may be only a fragment of its pathway.

reaction | equation | compartment | EC | gene rule | PMID
rxn00910_c0: 5-methyltetrahydrofolate:NADP+ oxidoreductase | NADP + 5-Methyltetrahydrofolate <=> NADPH + H+ + 5-10-Methylenetetrahydrofolate | cytosol | 1.5.1.20 | BSM4216_RS03095 | -
rxn00907_c0: 5,10-methylenetetrahydrofolate:NADP+ oxidoreductase | NADP + 5-10-Methylenetetrahydrofolate <=> NADPH + 5-10-Methenyltetrahydrofolate | cytosol | 1.5.1.5 | folD [BSM4216_RS10275] | -
rxn01211_c0: 5,10-Methenyltetrahydrofolate 5-hydrolase(decyclizing) | H2O + 5-10-Methenyltetrahydrofolate <=> H+ + 10-Formyltetrahydrofolate | cytosol | 3.5.4.9 | BSM4216_RS09265 or folD [BSM4216_RS10275] | -
rxn00690_c0: Formate:tetrahydrofolate ligase (ADP-forming) | ATP + Formate + Tetrahydrofolate <=> ADP + Phosphate + 10-Formyltetrahydrofolate | cytosol | 6.3.4.3 | BSM4216_RS09265 | -
rxn04954_c0: 5-methyltetrahydrofolate:NAD+ oxidoreductase | NAD + 5-Methyltetrahydrofolate <=> NADH + H+ + 5-10-Methylenetetrahydrofolate | cytosol | 1.5.1.20 | BSM4216_RS03095 | -
rxn01653_c0: 5-Formyltetrahydrofolate cyclo-ligase (ADP-forming) | ATP + 5-Formyltetrahydrofolate => ADP + Phosphate + 5-10-Methenyltetrahydrofolate | cytosol | 6.3.3.2 | BSM4216_RS10515 | -
rxn00686_c0: 5,6,7,8-Tetrahydrofolate:NADP+ oxidoreductase | NADP + Tetrahydrofolate <=> NADPH + H+ + Dihydrofolate | cytosol | 1.5.1.3 | BSM4216_RS09220 | -
rxn01602_c0: Dihydrofolate:NADP+ oxidoreductase | NADP + Dihydrofolate <=> NADPH + H+ + Folate | cytosol | 1.5.1.3 | BSM4216_RS09220 | -

Genes: BSM4216_RS03095, folD, BSM4216_RS09265, BSM4216_RS10515, BSM4216_RS09220